Peptide metabolism in Streptococcus equinus ATCC 9812
Subsystem of AGORA 1.03 Streptococcus equinus ATCC 9812, a genome-scale metabolic model of Streptococcus equinus ATCC 9812. It holds 18 reactions and 3 genes.

1. Hydrolysis of L-alanyl-L-aspartate (ALAASP1c)
   L-alanyl-L-aspartate + H2O <-> L-alanine + L-aspartate(1-)  (cytosol)
   Genes: (525379.3.peg.1129 and 525379.3.peg.1130) or 525379.3.peg.774

2. Hydrolysis of L-alanyl-L-glutamine (ALAGLN1c)
   L-alanyl-L-glutamine + H2O <-> L-alanine + L-glutamine  (cytosol)
   Genes: (525379.3.peg.1129 and 525379.3.peg.1130) or 525379.3.peg.774

3. Hydrolysis of L-alanyl-L-glutamate (ALAGLU1c)
   L-alanyl-L-glutamate + H2O <-> L-alanine + L-glutamate(1-)  (cytosol)
   Genes: (525379.3.peg.1129 and 525379.3.peg.1130) or 525379.3.peg.774

4. Hydrolysis of L-alanylglycine (ALAGLY1c)
   L-alanylglycine + H2O <-> L-alanine + Glycine  (cytosol)
   Genes: (525379.3.peg.1129 and 525379.3.peg.1130) or 525379.3.peg.774

5. Hydrolysis of L-alanyl-L-histidine (ALAHIS1c)
   L-alanyl-L-histidine + H2O <-> L-alanine + L-histidine  (cytosol)
   Genes: (525379.3.peg.1129 and 525379.3.peg.1130) or 525379.3.peg.774

6. Hydrolysis of L-alanyl-L-leucine (ALALEU1c)
   L-alanyl-L-leucine + H2O <-> L-alanine + L-leucine  (cytosol)
   Genes: (525379.3.peg.1129 and 525379.3.peg.1130) or 525379.3.peg.774

7. Hydrolysis of L-alanyl-L-threonine (ALATHR1c)
   L-alanyl-L-threonine + H2O <-> L-alanine + L-threonine  (cytosol)
   Genes: (525379.3.peg.1129 and 525379.3.peg.1130) or 525379.3.peg.774

8. Hydrolysis of L-methionyl-L-alanine (METALA1c)
   H2O + L-methionyl-L-alanine <-> L-alanine + L-methionine  (cytosol)
   Genes: (525379.3.peg.1129 and 525379.3.peg.1130) or 525379.3.peg.774

9. Hydrolysis of Glycyl-L-methionine (GLYMET1c)
   Glycyl-L-methionine + H2O <-> Glycine + L-methionine  (cytosol)
   Genes: (525379.3.peg.1129 and 525379.3.peg.1130) or 525379.3.peg.774

10. Hydrolysis of Glycyl-L-asparagine (GLYASN1c)
   Glycyl-L-asparagine + H2O <-> L-asparagine + Glycine  (cytosol)
   Genes: (525379.3.peg.1129 and 525379.3.peg.1130) or 525379.3.peg.774

11. Hydrolysis of Glycyl-L-aspartate (GLYASP1c)
   Glycyl-L-aspartate + H2O <-> L-aspartate(1-) + Glycine  (cytosol)
   Genes: (525379.3.peg.1129 and 525379.3.peg.1130) or 525379.3.peg.774

12. Hydrolysis of Glycyl-L-glutamine (GLYGLN1c)
   Glycyl-L-glutamine + H2O <-> L-glutamine + Glycine  (cytosol)
   Genes: (525379.3.peg.1129 and 525379.3.peg.1130) or 525379.3.peg.774

13. Hydrolysis of Glycyl-L-glutamate (GLYGLU1c)
   Glycyl-L-glutamate + H2O <-> L-glutamate(1-) + Glycine  (cytosol)
   Genes: (525379.3.peg.1129 and 525379.3.peg.1130) or 525379.3.peg.774

14. Hydrolysis of Glycylleucine (GLYLEUHYDROc), EC 3.4.11.2
   Glycylleucine + H2O <-> Glycine + L-leucine  (cytosol)
   Genes: (525379.3.peg.1129 and 525379.3.peg.1130) or 525379.3.peg.774

15. Hydrolysis of Glycylphenylalanine (GLYPHEHYc), EC 3.4.11.2, 3.4.13
   Glycylphenylalanine + H2O <-> Glycine + L-phenylalanine  (cytosol)
   Genes: (525379.3.peg.1129 and 525379.3.peg.1130) or 525379.3.peg.774

16. Hydrolysis of Prolylglycine (GLYPROPRO1c), EC 3.4.13.18
   Glycylproline + H2O <-> Glycine + L-proline  (cytosol)
   Genes: (525379.3.peg.1129 and 525379.3.peg.1130) or 525379.3.peg.774

17. Hydrolysis of Glycyl-L-tyrosine (GLYTYR1c)
   Glycyl-L-tyrosine + H2O <-> Glycine + L-tyrosine  (cytosol)
   Genes: (525379.3.peg.1129 and 525379.3.peg.1130) or 525379.3.peg.774

18. Gly-Cys aminopeptidase (AMPTASEGC)
   Gly-Cys + H2O -> L-cysteine + Glycine  (cytosol)
   Genes: (525379.3.peg.1129 and 525379.3.peg.1130) or 525379.3.peg.774

Genes: 525379.3.peg.1129, 525379.3.peg.1130, 525379.3.peg.774